ecModel (SysBioChalmers/EnzymeConstrained_humanModels): Propanoate metabolism
Organism: Homo sapiens
100 reactions and 35 genes.

- 2-oxobutyrate [mitochondria] + CoA [mitochondria] + NAD+ [mitochondria] + 4.8393e-07 prot_P09622 [extracellular] + 4.8393e-07 prot_P11182 [extracellular] + 4.8393e-07 prot_P12694 [extracellular] + 4.8393e-07 prot_P21953 [extracellular] => CO2 [mitochondria] + NADH [mitochondria] + propanoyl-CoA [mitochondria]. (No1), encoded by BCKDHB and DLD and DBT and BCKDHA.
- FAD + propanoyl-CoA => pmet_HMR_3212 in the mitochondria. (arm), encoded by ACAD10 or ACADM or ACADS or ACAD8 or ACAD9 or ACADSB or ACAD11.
- pmet_HMR_3212 [mitochondria] + 2.8637e-08 prot_Q6JQN1 [extracellular] => acrylyl-CoA [mitochondria] + FADH2 [mitochondria]. (No1), encoded by ACAD10.
- acrylyl-CoA + FADH2 => pmet_HMR_3212_REV in the mitochondria. (reversible) (arm), encoded by ACAD10 or ACADM or ACADS or ACAD8 or ACAD9 or ACADSB or ACAD11.
- 2.8637e-08 prot_Q6JQN1 [extracellular] + pmet_HMR_3212_REV [mitochondria] => FAD [mitochondria] + propanoyl-CoA [mitochondria]. (reversible) (No1), encoded by ACAD10.
- AMP + PPi + propanoyl-CoA => pmet_HMR_3797 in the mitochondria. (arm), encoded by ACSS3 or ACSS2 or ACSS1.
- 2.9551e-08 prot_Q9H6R3 [extracellular] + pmet_HMR_3797 [mitochondria] => ATP [mitochondria] + CoA [mitochondria] + propanoate [mitochondria]. (No1), encoded by ACSS3.
- ATP + H+ + propanoate => pmet_HMR_4460 in the mitochondria. (arm), encoded by ACSS3 or ACSS2 or ACSS1.
- 2.7612e-06 prot_Q9H6R3 [extracellular] + pmet_HMR_4460 [mitochondria] => PPi [mitochondria] + propinol adenylate [mitochondria]. (No1), encoded by ACSS3.
- PPi + propinol adenylate => pmet_HMR_4460_REV in the mitochondria. (reversible) (arm), encoded by ACSS3 or ACSS2 or ACSS1.
- 2.9551e-08 prot_Q9H6R3 [extracellular] + pmet_HMR_4460_REV [mitochondria] => ATP [mitochondria] + H+ [mitochondria] + propanoate [mitochondria]. (reversible) (No1), encoded by ACSS3.
- ATP + CoA + propanoate => pmet_HMR_3797_REV in the mitochondria. (reversible) (arm), encoded by ACSS3 or ACSS2 or ACSS1.
- 1.917e-06 prot_Q9H6R3 [extracellular] + pmet_HMR_3797_REV [mitochondria] => AMP [mitochondria] + PPi [mitochondria] + propanoyl-CoA [mitochondria]. (reversible) (No1), encoded by ACSS3.
- 2 propanoyl-CoA [mitochondria] + 3.0864e-07 prot_P24752 [extracellular] => CoA [mitochondria] + 2-Methyl-3-Oxo-Valeryl Coenzyme A [mitochondria]. Formation of 2-Methyl-3-Oxo-Valeryl Coa (No1), encoded by ACAT1.
- CoA [mitochondria] + 2-Methyl-3-Oxo-Valeryl Coenzyme A [mitochondria] + 9.4162e-06 prot_P24752 [extracellular] => 2 propanoyl-CoA [mitochondria]. Formation of 2-Methyl-3-Oxo-Valeryl Coa (reversible) (No1), encoded by ACAT1.
- 1.917e-06 prot_Q9NR19 [extracellular] + pmet_HMR_3797_REV [mitochondria] => AMP [mitochondria] + PPi [mitochondria] + propanoyl-CoA [mitochondria]. (reversible) (No2), encoded by ACSS2.
- 1.917e-06 prot_Q9NUB1 [extracellular] + pmet_HMR_3797_REV [mitochondria] => AMP [mitochondria] + PPi [mitochondria] + propanoyl-CoA [mitochondria]. (reversible) (No3), encoded by ACSS1.
- 2.9551e-08 prot_Q9NR19 [extracellular] + pmet_HMR_4460_REV [mitochondria] => ATP [mitochondria] + H+ [mitochondria] + propanoate [mitochondria]. (reversible) (No2), encoded by ACSS2.
- 2.9551e-08 prot_Q9NUB1 [extracellular] + pmet_HMR_4460_REV [mitochondria] => ATP [mitochondria] + H+ [mitochondria] + propanoate [mitochondria]. (reversible) (No3), encoded by ACSS1.
- 2.7612e-06 prot_Q9NR19 [extracellular] + pmet_HMR_4460 [mitochondria] => PPi [mitochondria] + propinol adenylate [mitochondria]. (No2), encoded by ACSS2.
- 2.7612e-06 prot_Q9NUB1 [extracellular] + pmet_HMR_4460 [mitochondria] => PPi [mitochondria] + propinol adenylate [mitochondria]. (No3), encoded by ACSS1.
- 2.9551e-08 prot_Q9NR19 [extracellular] + pmet_HMR_3797 [mitochondria] => ATP [mitochondria] + CoA [mitochondria] + propanoate [mitochondria]. (No2), encoded by ACSS2.
- 2.9551e-08 prot_Q9NUB1 [extracellular] + pmet_HMR_3797 [mitochondria] => ATP [mitochondria] + CoA [mitochondria] + propanoate [mitochondria]. (No3), encoded by ACSS1.
- 1.4468e-05 prot_P11310 [extracellular] + pmet_HMR_3212_REV [mitochondria] => FAD [mitochondria] + propanoyl-CoA [mitochondria]. (reversible) (No2), encoded by ACADM.
- 6.825e-06 prot_P16219 [extracellular] + pmet_HMR_3212_REV [mitochondria] => FAD [mitochondria] + propanoyl-CoA [mitochondria]. (reversible) (No3), encoded by ACADS.
- 2.8637e-08 prot_Q9UKU7 [extracellular] + pmet_HMR_3212_REV [mitochondria] => FAD [mitochondria] + propanoyl-CoA [mitochondria]. (reversible) (No4), encoded by ACAD8.
- 2.8637e-08 prot_Q9H845 [extracellular] + pmet_HMR_3212_REV [mitochondria] => FAD [mitochondria] + propanoyl-CoA [mitochondria]. (reversible) (No5), encoded by ACAD9.
- 6.825e-06 prot_P45954 [extracellular] + pmet_HMR_3212_REV [mitochondria] => FAD [mitochondria] + propanoyl-CoA [mitochondria]. (reversible) (No6), encoded by ACADSB.
- 2.8637e-08 prot_Q709F0 [extracellular] + pmet_HMR_3212_REV [mitochondria] => FAD [mitochondria] + propanoyl-CoA [mitochondria]. (reversible) (No7), encoded by ACAD11.
- pmet_HMR_3212 [mitochondria] + 1.4468e-05 prot_P11310 [extracellular] => acrylyl-CoA [mitochondria] + FADH2 [mitochondria]. (No2), encoded by ACADM.
- pmet_HMR_3212 [mitochondria] + 6.825e-06 prot_P16219 [extracellular] => acrylyl-CoA [mitochondria] + FADH2 [mitochondria]. (No3), encoded by ACADS.
- pmet_HMR_3212 [mitochondria] + 2.8637e-08 prot_Q9UKU7 [extracellular] => acrylyl-CoA [mitochondria] + FADH2 [mitochondria]. (No4), encoded by ACAD8.
- pmet_HMR_3212 [mitochondria] + 2.8637e-08 prot_Q9H845 [extracellular] => acrylyl-CoA [mitochondria] + FADH2 [mitochondria]. (No5), encoded by ACAD9.
- pmet_HMR_3212 [mitochondria] + 6.825e-06 prot_P45954 [extracellular] => acrylyl-CoA [mitochondria] + FADH2 [mitochondria]. (No6), encoded by ACADSB.
- pmet_HMR_3212 [mitochondria] + 2.8637e-08 prot_Q709F0 [extracellular] => acrylyl-CoA [mitochondria] + FADH2 [mitochondria]. (No7), encoded by ACAD11.
- H+ [cytosol] + malonyl-CoA [cytosol] + 2.0576e-06 prot_O95822 [extracellular] => acetyl-CoA [cytosol] + CO2 [cytosol]. (No1), encoded by MLYCD.
- H+ [mitochondria] + malonyl-CoA [mitochondria] + 2.0576e-06 prot_O95822 [extracellular] => acetyl-CoA [mitochondria] + CO2 [mitochondria]. (No1), encoded by MLYCD.
- H+ [peroxisome] + malonyl-CoA [peroxisome] + 2.0576e-06 prot_O95822 [extracellular] => acetyl-CoA [peroxisome] + CO2 [peroxisome]. (No1), encoded by MLYCD.
- AMP + PPi + propanoyl-CoA => pmet_HMR_0153 in the cytosol. (arm), encoded by ACSS3 or ACSS2 or ACSS1.
- 2.9551e-08 prot_Q9H6R3 [extracellular] + pmet_HMR_0153 [cytosol] => ATP [cytosol] + CoA [cytosol] + propanoate [cytosol]. (No1), encoded by ACSS3.
- ATP + H+ + propanoate => pmet_HMR_4459 in the cytosol. (arm), encoded by ACSS3 or ACSS2 or ACSS1.
- 2.7612e-06 prot_Q9H6R3 [extracellular] + pmet_HMR_4459 [cytosol] => PPi [cytosol] + propinol adenylate [cytosol]. (No1), encoded by ACSS3.
- CoA + propinol adenylate => pmet_HMR_4331_REV in the cytosol. (reversible) (arm), encoded by ACSS3 or ACSS2 or ACSS1.
- 1.917e-06 prot_Q9H6R3 [extracellular] + pmet_HMR_4331_REV [cytosol] => AMP [cytosol] + H+ [cytosol] + propanoyl-CoA [cytosol]. (reversible) (No1), encoded by ACSS3.
- AMP + H+ + propanoyl-CoA => pmet_HMR_4331 in the cytosol. (arm), encoded by ACSS3 or ACSS2 or ACSS1.
- 2.9551e-08 prot_Q9H6R3 [extracellular] + pmet_HMR_4331 [cytosol] => CoA [cytosol] + propinol adenylate [cytosol]. (No1), encoded by ACSS3.
- PPi + propinol adenylate => pmet_HMR_4459_REV in the cytosol. (reversible) (arm), encoded by ACSS3 or ACSS2 or ACSS1.
- 2.9551e-08 prot_Q9H6R3 [extracellular] + pmet_HMR_4459_REV [cytosol] => ATP [cytosol] + H+ [cytosol] + propanoate [cytosol]. (reversible) (No1), encoded by ACSS3.
- ATP [cytosol] + CoA [cytosol] + propanoate [cytosol] + 1.917e-06 prot_Q9NR19 [extracellular] => ADP [cytosol] + Pi [cytosol] + propanoyl-CoA [cytosol]. Acetate Coenzyme A Ligase (ADP-Forming) (No1), encoded by ACSS2.
- ATP + CoA + propanoate => pmet_HMR_0153_REV in the cytosol. (reversible) (arm), encoded by ACSS3 or ACSS2 or ACSS1.
- 1.917e-06 prot_Q9H6R3 [extracellular] + pmet_HMR_0153_REV [cytosol] => AMP [cytosol] + PPi [cytosol] + propanoyl-CoA [cytosol]. (reversible) (No1), encoded by ACSS3.
- 1.917e-06 prot_Q9NR19 [extracellular] + pmet_HMR_0153_REV [cytosol] => AMP [cytosol] + PPi [cytosol] + propanoyl-CoA [cytosol]. (reversible) (No2), encoded by ACSS2.
- 1.917e-06 prot_Q9NUB1 [extracellular] + pmet_HMR_0153_REV [cytosol] => AMP [cytosol] + PPi [cytosol] + propanoyl-CoA [cytosol]. (reversible) (No3), encoded by ACSS1.
- 2.9551e-08 prot_Q9NR19 [extracellular] + pmet_HMR_4459_REV [cytosol] => ATP [cytosol] + H+ [cytosol] + propanoate [cytosol]. (reversible) (No2), encoded by ACSS2.
- 2.9551e-08 prot_Q9NUB1 [extracellular] + pmet_HMR_4459_REV [cytosol] => ATP [cytosol] + H+ [cytosol] + propanoate [cytosol]. (reversible) (No3), encoded by ACSS1.
- 2.9551e-08 prot_Q9NR19 [extracellular] + pmet_HMR_4331 [cytosol] => CoA [cytosol] + propinol adenylate [cytosol]. (No2), encoded by ACSS2.
- 2.9551e-08 prot_Q9NUB1 [extracellular] + pmet_HMR_4331 [cytosol] => CoA [cytosol] + propinol adenylate [cytosol]. (No3), encoded by ACSS1.
- 1.917e-06 prot_Q9NR19 [extracellular] + pmet_HMR_4331_REV [cytosol] => AMP [cytosol] + H+ [cytosol] + propanoyl-CoA [cytosol]. (reversible) (No2), encoded by ACSS2.
- 1.917e-06 prot_Q9NUB1 [extracellular] + pmet_HMR_4331_REV [cytosol] => AMP [cytosol] + H+ [cytosol] + propanoyl-CoA [cytosol]. (reversible) (No3), encoded by ACSS1.
- 2.7612e-06 prot_Q9NR19 [extracellular] + pmet_HMR_4459 [cytosol] => PPi [cytosol] + propinol adenylate [cytosol]. (No2), encoded by ACSS2.
- 2.7612e-06 prot_Q9NUB1 [extracellular] + pmet_HMR_4459 [cytosol] => PPi [cytosol] + propinol adenylate [cytosol]. (No3), encoded by ACSS1.
- 2.9551e-08 prot_Q9NR19 [extracellular] + pmet_HMR_0153 [cytosol] => ATP [cytosol] + CoA [cytosol] + propanoate [cytosol]. (No2), encoded by ACSS2.
- 2.9551e-08 prot_Q9NUB1 [extracellular] + pmet_HMR_0153 [cytosol] => ATP [cytosol] + CoA [cytosol] + propanoate [cytosol]. (No3), encoded by ACSS1.
- 3-oxopropanoate [mitochondria] + CoA [mitochondria] + NAD+ [mitochondria] + 2.2046e-05 prot_Q02252 [extracellular] => acetyl-CoA [mitochondria] + CO2 [mitochondria] + NADH [mitochondria]. (No1), encoded by ALDH6A1.
- hydracrylate [mitochondria] + NAD+ [mitochondria] + 7.8006e-07 prot_Q15392 [extracellular] => 3-oxopropanoate [mitochondria] + H+ [mitochondria] + NADH [mitochondria]. (No1), encoded by DHCR24.
- 3-hydroxypropionyl-CoA [mitochondria] + H2O [mitochondria] + 9.838e-07 prot_Q6NVY1 [extracellular] => CoA [mitochondria] + H+ [mitochondria] + hydracrylate [mitochondria]. (No1), encoded by HIBCH.
- 3-hydroxypropionyl-CoA + NADP+ => pmet_HMR_9804 in the mitochondria. (arm), encoded by HSD3B7 or HTATIP2 or RDH10 or CBR4 or CTBP1 or RDH13 or BDH2 or HSD11B1L or SDR42E1 or WWOX or AKR1C1 or ADH5 or AKR1B10 or HSD17B11 or HSD17B8 or RDH14.
- pmet_HMR_9804 [mitochondria] + 0.0015753 prot_Q9H2F3 [extracellular] => H+ [mitochondria] + NADPH [mitochondria] + 3-oxopropionyl-CoA [mitochondria]. (No1), encoded by HSD3B7.
- H+ + NADPH + 3-oxopropionyl-CoA => pmet_HMR_9804_REV in the mitochondria. (reversible) (arm), encoded by HSD3B7 or HTATIP2 or RDH10 or CBR4 or CTBP1 or RDH13 or BDH2 or HSD11B1L or SDR42E1 or WWOX or AKR1C1 or ADH5 or AKR1B10 or HSD17B11 or HSD17B8 or RDH14.
- 0.0015753 prot_Q9H2F3 [extracellular] + pmet_HMR_9804_REV [mitochondria] => 3-hydroxypropionyl-CoA [mitochondria] + NADP+ [mitochondria]. (reversible) (No1), encoded by HSD3B7.
- 1.5518e-06 prot_Q9BUP3 [extracellular] + pmet_HMR_9804_REV [mitochondria] => 3-hydroxypropionyl-CoA [mitochondria] + NADP+ [mitochondria]. (reversible) (No2), encoded by HTATIP2.
- 0.50505 prot_Q8IZV5 [extracellular] + pmet_HMR_9804_REV [mitochondria] => 3-hydroxypropionyl-CoA [mitochondria] + NADP+ [mitochondria]. (reversible) (No3), encoded by RDH10.
- 1.5518e-06 prot_Q8N4T8 [extracellular] + pmet_HMR_9804_REV [mitochondria] => 3-hydroxypropionyl-CoA [mitochondria] + NADP+ [mitochondria]. (reversible) (No4), encoded by CBR4.
- 1.5518e-06 prot_Q13363 [extracellular] + pmet_HMR_9804_REV [mitochondria] => 3-hydroxypropionyl-CoA [mitochondria] + NADP+ [mitochondria]. (reversible) (No5), encoded by CTBP1.
- 1.5518e-06 prot_Q8NBN7 [extracellular] + pmet_HMR_9804_REV [mitochondria] => 3-hydroxypropionyl-CoA [mitochondria] + NADP+ [mitochondria]. (reversible) (No6), encoded by RDH13.
- 0.00054825 prot_Q9BUT1 [extracellular] + pmet_HMR_9804_REV [mitochondria] => 3-hydroxypropionyl-CoA [mitochondria] + NADP+ [mitochondria]. (reversible) (No7), encoded by BDH2.
- 1.5518e-06 prot_Q7Z5J1 [extracellular] + pmet_HMR_9804_REV [mitochondria] => 3-hydroxypropionyl-CoA [mitochondria] + NADP+ [mitochondria]. (reversible) (No8), encoded by HSD11B1L.
- 1.5518e-06 prot_Q8WUS8 [extracellular] + pmet_HMR_9804_REV [mitochondria] => 3-hydroxypropionyl-CoA [mitochondria] + NADP+ [mitochondria]. (reversible) (No9), encoded by SDR42E1.
- 1.5518e-06 prot_Q9NZC7 [extracellular] + pmet_HMR_9804_REV [mitochondria] => 3-hydroxypropionyl-CoA [mitochondria] + NADP+ [mitochondria]. (reversible) (No10), encoded by WWOX.
- 0.00019425 prot_Q04828 [extracellular] + pmet_HMR_9804_REV [mitochondria] => 3-hydroxypropionyl-CoA [mitochondria] + NADP+ [mitochondria]. (reversible) (No11), encoded by AKR1C1.
- 5.7774e-08 prot_P11766 [extracellular] + pmet_HMR_9804_REV [mitochondria] => 3-hydroxypropionyl-CoA [mitochondria] + NADP+ [mitochondria]. (reversible) (No12), encoded by ADH5.
- 1.5518e-06 prot_O60218 [extracellular] + pmet_HMR_9804_REV [mitochondria] => 3-hydroxypropionyl-CoA [mitochondria] + NADP+ [mitochondria]. (reversible) (No13), encoded by AKR1B10.
- 4.7893e-05 prot_Q8NBQ5 [extracellular] + pmet_HMR_9804_REV [mitochondria] => 3-hydroxypropionyl-CoA [mitochondria] + NADP+ [mitochondria]. (reversible) (No14), encoded by HSD17B11.
- 4.7893e-05 prot_Q92506 [extracellular] + pmet_HMR_9804_REV [mitochondria] => 3-hydroxypropionyl-CoA [mitochondria] + NADP+ [mitochondria]. (reversible) (No15), encoded by HSD17B8.
- 1.5518e-06 prot_Q9HBH5 [extracellular] + pmet_HMR_9804_REV [mitochondria] => 3-hydroxypropionyl-CoA [mitochondria] + NADP+ [mitochondria]. (reversible) (No16), encoded by RDH14.
- pmet_HMR_9804 [mitochondria] + 1.1067e-06 prot_Q9BUP3 [extracellular] => H+ [mitochondria] + NADPH [mitochondria] + 3-oxopropionyl-CoA [mitochondria]. (No2), encoded by HTATIP2.
- pmet_HMR_9804 [mitochondria] + 0.15432 prot_Q8IZV5 [extracellular] => H+ [mitochondria] + NADPH [mitochondria] + 3-oxopropionyl-CoA [mitochondria]. (No3), encoded by RDH10.
- pmet_HMR_9804 [mitochondria] + 1.1067e-06 prot_Q8N4T8 [extracellular] => H+ [mitochondria] + NADPH [mitochondria] + 3-oxopropionyl-CoA [mitochondria]. (No4), encoded by CBR4.
- pmet_HMR_9804 [mitochondria] + 1.1067e-06 prot_Q13363 [extracellular] => H+ [mitochondria] + NADPH [mitochondria] + 3-oxopropionyl-CoA [mitochondria]. (No5), encoded by CTBP1.
- pmet_HMR_9804 [mitochondria] + 1.1067e-06 prot_Q8NBN7 [extracellular] => H+ [mitochondria] + NADPH [mitochondria] + 3-oxopropionyl-CoA [mitochondria]. (No6), encoded by RDH13.
- pmet_HMR_9804 [mitochondria] + 0.00054825 prot_Q9BUT1 [extracellular] => H+ [mitochondria] + NADPH [mitochondria] + 3-oxopropionyl-CoA [mitochondria]. (No7), encoded by BDH2.
- pmet_HMR_9804 [mitochondria] + 1.1067e-06 prot_Q7Z5J1 [extracellular] => H+ [mitochondria] + NADPH [mitochondria] + 3-oxopropionyl-CoA [mitochondria]. (No8), encoded by HSD11B1L.
- pmet_HMR_9804 [mitochondria] + 1.1067e-06 prot_Q8WUS8 [extracellular] => H+ [mitochondria] + NADPH [mitochondria] + 3-oxopropionyl-CoA [mitochondria]. (No9), encoded by SDR42E1.
- pmet_HMR_9804 [mitochondria] + 1.1067e-06 prot_Q9NZC7 [extracellular] => H+ [mitochondria] + NADPH [mitochondria] + 3-oxopropionyl-CoA [mitochondria]. (No10), encoded by WWOX.
- pmet_HMR_9804 [mitochondria] + 0.00018275 prot_Q04828 [extracellular] => H+ [mitochondria] + NADPH [mitochondria] + 3-oxopropionyl-CoA [mitochondria]. (No11), encoded by AKR1C1.
- 9.812e-07 prot_P11766 [extracellular] + pmet_HMR_9804 [mitochondria] => H+ [mitochondria] + NADPH [mitochondria] + 3-oxopropionyl-CoA [mitochondria]. (No12), encoded by ADH5.
- 1.1067e-06 prot_O60218 [extracellular] + pmet_HMR_9804 [mitochondria] => H+ [mitochondria] + NADPH [mitochondria] + 3-oxopropionyl-CoA [mitochondria]. (No13), encoded by AKR1B10.
- pmet_HMR_9804 [mitochondria] + 4.7893e-05 prot_Q8NBQ5 [extracellular] => H+ [mitochondria] + NADPH [mitochondria] + 3-oxopropionyl-CoA [mitochondria]. (No14), encoded by HSD17B11.
- pmet_HMR_9804 [mitochondria] + 4.7893e-05 prot_Q92506 [extracellular] => H+ [mitochondria] + NADPH [mitochondria] + 3-oxopropionyl-CoA [mitochondria]. (No15), encoded by HSD17B8.
- pmet_HMR_9804 [mitochondria] + 1.1067e-06 prot_Q9HBH5 [extracellular] => H+ [mitochondria] + NADPH [mitochondria] + 3-oxopropionyl-CoA [mitochondria]. (No16), encoded by RDH14.

Genes: ACSS3, ACSS2, ACSS1, ACAD10, ACADM, ACADS, ACAD8, ACAD9, ACADSB, ACAD11, BCKDHB, DLD, DBT, BCKDHA, MLYCD, ALDH6A1, DHCR24, HIBCH, HSD3B7, HTATIP2, RDH10, CBR4, CTBP1, RDH13, BDH2, HSD11B1L, SDR42E1, WWOX, AKR1C1, ADH5, AKR1B10, HSD17B11, HSD17B8, RDH14, ACAT1